Gut microbiome atlas model msp_0182: Pentose and glucuronate interconversions
Organism: Firmicutes bacterium CAG:424 (metagenomic species pangenome msp_0182)
19 reactions.
The model file names no subsystems; reactions are grouped by the subsystem or pathway that their identifiers have in BiGG, VMH, KEGG or MetaCyc, so a group may be only a fragment of its pathway.

reaction | equation | compartment | EC | gene rule | PMID
rxn00196: 2,5-dioxopentanoate:NADP+ 5-oxidoreductase | H2O + NADP + 2,5-Dioxopentanoate -> NADPH + 2-Oxoglutarate + 2 H+ | cytosol | 1.2.1.26 | - | -
rxn00211: UDPglucose:NAD+ oxidoreductase | H2O + 2 NAD + UDP-glucose -> 2 NADH + 3 H+ + UDPglucuronate | cytosol | 1.1.1.22 | - | -
rxn01042: D-xylose:NADP+ 1-oxidoreductase | NADP + Xylose <-> NADPH + H+ + D-Xylonolactone | cytosol | 1.1.1.179 | - | -
rxn01114: ATP:D-ribulose 5-phosphotransferase | ATP + D-Ribulose -> ADP + D-Ribulose5-phosphate | cytosol | 2.7.1.16, 2.7.1.47 | - | -
rxn01122: D-Altronate hydro-lyase | D-Altronate -> H2O + 2-keto-3-deoxygluconate | cytosol | 4.2.1.7 | - | -
rxn01124: 2-Dehydro-3-deoxy-D-gluconate:NAD+ 5-oxidoreductase | NADH + H+ + 2,5-Diketo-3-deoxy-D-gluconate -> NAD + 2-keto-3-deoxygluconate | cytosol | 1.1.1.125, 1.1.1.127 | - | -
rxn01199: ATP:D-xylulose 5-phosphotransferase | ATP + D-Lyxulose -> ADP + D-Xylulose5-phosphate | cytosol | 2.7.1.17 | - | -
rxn04082: L-ribulose-5-phosphate 4-epimerase | L-ribulose-5-phosphate <-> D-Xylulose5-phosphate | cytosol | 5.1.3.4 | - | -
rxn01290: L-Arabitol:NAD+ 1-oxidoreductase | NADH + H+ + L-Arabinose -> NAD + L-Lyxitol | cytosol | 1.1.1.21 | - | -
rxn01291: L-Arabitol:NADP+ 1-oxidoreductase | NADPH + H+ + L-Arabinose -> NADP + L-Lyxitol | cytosol | 1.1.1.21 | - | -
rxn01292: L-Arabinose ketol-isomerase | L-Arabinose <-> L-Ribulose | cytosol | 5.3.1.4 | - | -
rxn01763: ATP:L-ribulose 5-phosphotransferase | ATP + L-Ribulose -> ADP + L-ribulose-5-phosphate | cytosol | 2.7.1.16 | - | -
rxn01775: D-Mannonate:NAD+ 5-oxidoreductase | NAD + D-Mannonate <-> NADH + H+ + D-Fructuronate | cytosol | 1.1.1.57 | - | -
rxn01080: D-Glucuronate ketol-isomerase | Glucuronate <-> D-Fructuronate | cytosol | 5.3.1.12 | - | -
rxn01857: D-Altronate:NAD+ 3-oxidoreductase | NAD + D-Altronate <-> NADH + H+ + D-Tagaturonate | cytosol | 1.1.1.58 | - | -
rxn01457: D-Galacturonate ketol-isomerase | D-Galacturonate <-> D-Tagaturonate | cytosol | 5.3.1.12 | - | -
rxn03885: D-mannonate hydro-lyase | D-Mannonate -> H2O + 2-keto-3-deoxygluconate | cytosol | 4.2.1.8 | - | -
rxn05122 | H2O + Digalacturonate -> 2 D-Galacturonate | cytosol | 3.2.1.67 | - | -
rxn06005: beta-D-Glucuronoside glucuronosohydrolase | H2O + Glucuronide -> Alcohol + Glucuronate | cytosol | 3.2.1.31 | - | -